Alanine and Aspartate Metabolism in Corynebacterium aurimucosum 1237 CAUR
Subsystem of EMBL GEMs Corynebacterium aurimucosum 1237 CAUR, a genome-scale metabolic model of Corynebacterium aurimucosum 1237 CAUR. It holds 7 reactions and 7 genes.
The model file names no subsystems; reactions are grouped by the subsystem or pathway that their identifiers have in BiGG, VMH, KEGG or MetaCyc, so a group may be only a fragment of its pathway.

reaction | equation | compartment | EC | gene rule | PMID
ALAR: Alanine racemase | L-Alanine ⇌ D-Alanine | cytosol | 5.1.1.1 | WP_080971197.1 | -
ALATA_L: L-alanine transaminase | 2-Oxoglutarate + L-Alanine ⇌ L-Glutamate + Pyruvate | cytosol | 2.6.1.2 | WP_049361461.1 | -
ASPTA: Aspartate transaminase | 2-Oxoglutarate + L-Aspartate ⇌ L-Glutamate + Oxaloacetate | cytosol | 2.6.1.1 | WP_049359667.1 or WP_049361322.1 or WP_049361461.1 | -
ASNNpp: L-asparaginase | L-Asparagine + H2O → L-Aspartate + Ammonium | periplasm | 3.5.1.38 | - | -
ASNN: L-asparaginase | L-Asparagine + H2O → L-Aspartate + Ammonium | cytosol | 3.5.1.38 | WP_049361089.1 | -
ASNS1: Asparagine synthase (glutamine-hydrolysing) | L-Aspartate + ATP + L-Glutamine + H2O → AMP + L-Asparagine + L-Glutamate + H+ + Diphosphate | cytosol | 6.3.5.4 | WP_049361048.1 | -
ASPT: L-aspartase | L-Aspartate → Fumarate + Ammonium | cytosol | 4.3.1.1 | WP_023027852.1 | -